AGORA 1.03 Bacteroides salyersiae WAL 10018 = DSM 18765 = JCM 12988: Citric acid cycle
Organism: Bacteroides salyersiae WAL 10018 = DSM 18765 = JCM 12988
19 reactions and 21 genes.

1. Aconitase (ACONT), EC 4.2.1.3
   Citrate <-> Isocitrate  (cytosol)
   Genes: 1121101.3.peg.3887

2. aconitase (half-reaction B, Isocitrate hydro-lyase) (ACONTb), EC 4.2.1.3
   cis-Aconitate + H2O <-> Isocitrate  (cytosol)
   Genes: g.29562.CDS.3724 and unknown gene

3. Isocitrate Dehydrogenase (NADP) (ICDHy)
   Isocitrate + NADP+ -> 2-Oxoglutarate + CO2 + NADPH  (cytosol)
   Genes: 1121101.3.peg.3886

4. 2-oxoglutarate synthase (rev) (OOR2r)
   CO2 + Reduced ferredoxin + Succinyl-CoA <-> 2-Oxoglutarate + CoA + Oxidized ferredoxin + H+  (cytosol)
   Genes: 1121101.3.peg.2137 or 1121101.3.peg.2138 or 1121101.3.peg.236 or 1121101.3.peg.237 or 1121101.3.peg.239 or 1121101.3.peg.241

5. aconitase (half-reaction A, Citrate hydro-lyase) (ACONTa), EC 4.2.1.3
   Citrate <-> cis-Aconitate + H2O  (cytosol)
   Genes: g.29562.CDS.3724 and unknown gene

6. Oxaloacetate synthase, reversible (OAASr)
   Citrate + CoA + H+ <-> Acetyl-CoA + H2O + Oxaloacetate  (cytosol)
   Genes: 1121101.3.peg.3885

7. Malate Dehydrogenase (MDH), EC 1.1.1.299, 1.1.1.37
   (S)-malate(2-) + NAD+ <-> H+ + NADH + Oxaloacetate  (cytosol)
   Genes: 1121101.3.peg.1369 or 1121101.3.peg.4041

8. ITP oxaloacetate carboxy lyase adding ITP phosphoenolpyruvate forming, irreversible (OAACLi)
   ITP(3-) + Oxaloacetate -> CO2 + IDP(3-) + Phosphoenolpyruvate  (cytosol)
   Genes: g.29562.CDS.3092

9. phosphoenolpyruvate carboxykinase (PPCKr)
   ATP + Oxaloacetate <-> ADP + CO2 + Phosphoenolpyruvate  (cytosol)
   Genes: 1121101.3.peg.2130

10. pyruvate carboxylase (PC), EC 6.4.1.1
   ATP + Bicarbonate + pyruvate -> ADP + H+ + Oxaloacetate + phosphate  (cytosol)
   Genes: g.29562.CDS.3776

11. succinate dehyrdogenase (SUCD4)
   FADH2 + Ubiquinone-8 <-> FAD + Ubiquinol-8  (cytosol)
   Genes: g.29562.CDS.2602 and g.29562.CDS.2469

12. fumarate reductase (FRD2)
   Fumarate + Menaquinol 8 -> Menaquinone 8 + Succinate  (cytosol)
   Genes: 1121101.3.peg.2007 and 1121101.3.peg.2008 and 1121101.3.peg.2009

13. succinate dehydrogenase (irreversible) (menaquinone8) (SUCDimq)
   Menaquinone 8 + Succinate -> Fumarate + Menaquinol 8  (cytosol)
   Genes: 1121101.3.peg.2007 and 1121101.3.peg.2008 and 1121101.3.peg.2009

14. fumarate reductase (FRD3), EC 1.3.99.1
   2-Demethylmenaquinol 8 + Fumarate -> 2-Demethylmenaquinone 8 + Succinate  (cytosol)
   Genes: 1121101.3.peg.2007 and 1121101.3.peg.2008 and 1121101.3.peg.2009

15. succinate dehydrogenase (SUCD1), EC 1.3.5.1
   FAD + Succinate <-> FADH2 + Fumarate  (cytosol)
   Genes: unknown gene and g.29562.CDS.2469 and g.29562.CDS.2602

16. fumarate reductase (FRD7)
   Fumarate + Ubiquinol-8 -> Ubiquinone-8 + Succinate  (cytosol)

17. succinate dehydrogenase (irreversible) (SUCDi)
   Ubiquinone-8 + Succinate -> Fumarate + Ubiquinol-8  (cytosol)
   Genes: 1121101.3.peg.2007 and 1121101.3.peg.2008 and 1121101.3.peg.2009

18. Fumarase (FUM), EC 4.2.1.2
   Fumarate + H2O <-> (S)-malate(2-)  (cytosol)
   Genes: 1121101.3.peg.1183

19. succinyl-CoA synthetase (ADP-forming) (SUCOAS), EC 6.2.1.5
   ATP + CoA + Succinate <-> ADP + phosphate + Succinyl-CoA  (cytosol)